Path2Models BMID000000142297: Glycerolipid metabolism
Organism: Arthrobacter sp. Rue61a
6 reactions and 13 genes.
The model assigns no subsystems; reactions are grouped by the KEGG pathway of their KEGG reaction, so a group may be only a fragment of its pathway. Arrows are two-way because the pipeline did not curate directions.

reaction | equation | compartment | EC | gene rule | PMID
ATP:(R)-glycerate 3-phosphotransferase | H(+) + 3-phospho-D-glycerate + ADP <-> D-glycerate + ATP | intracellular | 2.7.1.31 | ARUE_c00670 or ARUE_c36350 or ARUE_c42800 | -
acyl-CoA:1-acyl-sn-glycerol-3-phosphate 2-O-acyltransferase | a 1,2-diacylglycerol-3-phosphate + CoA <-> 1-acyl-sn-glycerol 3-phosphate + acyl-CoA | intracellular | 2.3.1.51 | ARUE_c15850 or ARUE_c16020 or ARUE_c22390 | -
ATP:glycerone phosphotransferase | H(+) + ADP + glycerone phosphate <-> ATP + glycerone | intracellular | 2.7.1.29 | ARUE_c01680 or ARUE_c01690 or ARUE_c10550 or ARUE_c18640 or ARUE_c42630 | -
ATP:glycerol 3-phosphotransferase | H(+) + sn-glycerol 3-phosphate(2-) + ADP <-> ATP + alditol | intracellular | 2.7.1.30 | ARUE_c24020 | -
sn-glycerol-3-phosphate phosphohydrolase | H2O + sn-glycerol 3-phosphate(2-) <-> alditol + phosphate | intracellular | 3.1.3.21 | ARUE_c24020 | -
Digalactosyl-diacylglycerol galactohydrolase | 3-[alpha-D-galactosyl-(1->6)-beta-D-galactosyl]-1,2-diacyl-sn-glycerol + H2O <-> D-galactopyranose + 1,2-diacyl-3-beta-D-galactosyl-sn-glycerol | intracellular | 3.2.1.22 | ARUE_c35000 | -

Genes: ARUE_c00670, ARUE_c36350, ARUE_c42800, ARUE_c15850, ARUE_c16020, ARUE_c22390, ARUE_c01680, ARUE_c01690, ARUE_c10550, ARUE_c18640, ARUE_c42630, ARUE_c24020, ARUE_c35000